ROS detoxification in Homo sapiens
Subsystem of blankName (saracardoso/Metabolic_Models), a genome-scale metabolic model of Homo sapiens. It holds 10 reactions and 4 genes.

- 2 H+ + 2 O2- → H2O2 + O2 in the cytosol. MAR03960 (EC 1.15.1.1), encoded by SOD3 or SOD2 or SOD1. PMID 17603022, 6240978, 7876265.
- 2 H2O2 → 2 H2O + O2 in the cytosol. MAR03980 (EC 1.11.1.6), encoded by CAT. PMID 12054464, 1657986.
- 2 H2O2 → 2 H2O + O2 in the mitochondria. MAR03982 (EC 1.11.1.6), encoded by CAT. PMID 12054464, 1657986.
- bilirubin + bilirubin-bisglucuronoside → 2 bilirubin-monoglucuronoside in the endoplasmic reticulum. MAR04767 (EC 2.4.1.95), no gene assigned.
- hydroxide → hydroxyl radical in the cytosol. MAR06608, no gene assigned. Closed in the default model.
- 2 H+ + 2 O2- → H2O2 + O2 in the extracellular. MAR08409 (EC 1.15.1.1), encoded by SOD3. Closed in the default model.
- 2 H+ + 2 O2- → H2O2 + O2 in the mitochondria. MAR08410 (EC 1.15.1.1), encoded by SOD2.
- 2 H+ + 2 O2- → H2O2 + O2 in the nucleus. MAR08413 (EC 1.15.1.1), encoded by SOD1.
- 2 H+ + 2 O2- → H2O2 + O2 in the peroxisome. MAR08415 (EC 1.15.1.1), encoded by SOD1.
- 2 H2O2 → 2 H2O + O2 in the endoplasmic reticulum. Catalase, no gene assigned.

Genes: SOD3, SOD2, SOD1, CAT